Phosphatidylcholine Biosynthesis PC(20:4(8Z,11Z,14Z,17Z)/22:1(13Z)) (SMP0080802, PW081818)

Organism: Bos taurus
Category: Metabolic
Propagated by homology from PW015629

Steps
1. PS(20:4(8Z,11Z,14Z,17Z)/22:1(13Z)) => PE(20:4(8Z,11Z,14Z,17Z)/22:1(13Z)) + Carbon dioxide; catalyst: Phosphatidylserine decarboxylase proenzyme, mitochondrial (PISD)
2. Transport: PE(20:4(8Z,11Z,14Z,17Z)/22:1(13Z)) [Endoplasmic Reticulum Membrane] => PE(20:4(8Z,11Z,14Z,17Z)/22:1(13Z)) [Mitochondrial membrane]
3. Transport: PE(20:4(8Z,11Z,14Z,17Z)/22:1(13Z)) [Mitochondrial Inner Membrane] => PE(20:4(8Z,11Z,14Z,17Z)/22:1(13Z)) [Mitochondrial membrane]
4. PE(20:4(8Z,11Z,14Z,17Z)/22:1(13Z)) + S-Adenosylmethionine => S-Adenosylhomocysteine + PE-NMe(20:4(8Z,11Z,14Z,17Z)/22:1(13Z)); catalyst: Phosphatidylethanolamine N-methyltransferase (PEMT)
5. PE-NMe(20:4(8Z,11Z,14Z,17Z)/22:1(13Z)) + S-Adenosylmethionine => S-Adenosylhomocysteine + PE-NMe2(20:4(8Z,11Z,14Z,17Z)/22:1(13Z)); catalyst: Phosphatidylethanolamine N-methyltransferase (PEMT); EC 2.1.1.71
6. S-Adenosylmethionine + PE-NMe2(20:4(8Z,11Z,14Z,17Z)/22:1(13Z)) => S-Adenosylhomocysteine + PC(20:4(8Z,11Z,14Z,17Z)/22:1(13Z)); catalyst: Phosphatidylethanolamine N-methyltransferase (PEMT); EC 2.1.1.71
7. Transport: PC(20:4(8Z,11Z,14Z,17Z)/22:1(13Z)) [Endoplasmic Reticulum Membrane] => PC(20:4(8Z,11Z,14Z,17Z)/22:1(13Z)) [Mitochondrial membrane]
8. Ethanolamine + Adenosine triphosphate => Adenosine diphosphate + Hydrogen Ion + O-Phosphoethanolamine; catalyst: Choline kinase alpha (CHKA); EC 2.7.1.82
9. Cytidine triphosphate + O-Phosphoethanolamine => CDP-Ethanolamine + Pyrophosphate; catalyst: Ethanolamine-phosphate cytidylyltransferase (PCYT2); EC 2.7.7.14
10. CDP-Ethanolamine + DG(20:4(8Z,11Z,14Z,17Z)/22:1(13Z)/0:0) => Cytidine monophosphate + PE(20:4(8Z,11Z,14Z,17Z)/22:1(13Z)); catalyst: Ethanolaminephosphotransferase 1 (SELENOI)
11. Choline + Adenosine triphosphate => Adenosine diphosphate + Phosphorylcholine; catalyst: Choline kinase alpha (CHKA)
12. Cytidine triphosphate + Phosphorylcholine => CDP-Choline + Pyrophosphate; catalyst: Ethanolamine-phosphate cytidylyltransferase (PCYT2); EC 2.7.7.15
13. CDP-Choline + DG(20:4(8Z,11Z,14Z,17Z)/22:1(13Z)/0:0) => Cytidine monophosphate + Hydrogen Ion + PC(20:4(8Z,11Z,14Z,17Z)/22:1(13Z)); catalyst: Ethanolaminephosphotransferase 1 (SELENOI)

Proteins
Phosphatidylethanolamine N-methyltransferase (PEMT, Q7YRH6); Phosphatidylserine decarboxylase proenzyme, mitochondrial (PISD, Q58DH2); Ethanolamine-phosphate cytidylyltransferase (PCYT2, Q5EA75); Choline kinase alpha (CHKA, F1MI39); Ethanolaminephosphotransferase 1 (SELENOI, Q17QM4)

Metabolites
Adenosine diphosphate; Adenosine triphosphate; CDP-Choline; CDP-Ethanolamine; Carbon dioxide; Choline; Cytidine monophosphate; Cytidine triphosphate; DG(20:4(8Z,11Z,14Z,17Z)/22:1(13Z)/0:0); Ethanolamine; Hydrogen Ion; O-Phosphoethanolamine; PC(20:4(8Z,11Z,14Z,17Z)/22:1(13Z)); PE(20:4(8Z,11Z,14Z,17Z)/22:1(13Z)); PE-NMe(20:4(8Z,11Z,14Z,17Z)/22:1(13Z)); PE-NMe2(20:4(8Z,11Z,14Z,17Z)/22:1(13Z)); PS(20:4(8Z,11Z,14Z,17Z)/22:1(13Z)); Phosphorylcholine; Pyrophosphate; S-Adenosylhomocysteine; S-Adenosylmethionine

Summary
Phosphatidylcholines (PC) are a class of phospholipids that incorporate a phosphocholine headgroup into a diacylglycerol backbone. They are the most abundant phospholipid in eukaryotic cell membranes and has both structural and signalling roles. In eukaryotes, there exist two phosphatidylcholine biosynthesis pathways: the Kennedy pathway and the methylation pathway. The Kennedy pathway begins with the direct phosphorylation of free choline into phosphocholine followed by conversion into CDP-choline and subsequently phosphatidylcholine. It is the major synthesis route in animals. The methylation pathway involves the 3 successive methylations of phosphatidylethanolamine to form phosphatidylcholine. The first reaction of the Kennedy pathway involves the cytosol-localized enzyme choline/ethanolamine kinase catalyzing the conversion of choline into phosphocholine. Second, choline-phosphate cytidylyltransferase, localized to the endoplasmic reticulum membrane, catalyzes the conversion of phosphocholine to CDP-choline. Last, choline/ethanolaminephosphotransferase catalyzes phosphatidylcholine biosynthesis from CDP-choline. It requires either magnesium or manganese ions as cofactors. A parallel Kennedy pathway forms phosphatidylethanolamine from ethanolamine - the only difference being a different enzyme, ethanolamine-phosphate cytidylyltransferase, catalyzing the second step. Phosphatidylethanolamine is also synthesized from phosphatidylserine in the mitochondrial membrane by phosphatidylserine decarboxylase. Phosphatidylethanolamine funnels into the methylation pathway in which phosphatidylethanolamine N-methyltransferase (PEMT) then catalyzes three sequential N-methylation steps to convert phosphatidylethanolamine to phosphatidylcholine. PEMT uses S-adenosyl-L-methionine as a methyl donor.